CoA synthesis in Escherichia coli KTE60
Subsystem of AGORA2 Escherichia coli KTE60, a genome-scale metabolic model of Escherichia coli KTE60, version 2.01. It holds 13 reactions and 11 genes.

- ATP + pantetheine <=> ADP + H+ + Pantetheine 4-phosphate in the cytosol. ATP:Pantothenate 4-Phosphotransferase (EC 2.7.1.33), encoded by 1182667.3.4814_7.peg.
- ATP + H+ + Pantetheine 4-phosphate => Dephospho-CoA + Diphosphate in the cytosol. Phosphopantetheine Adenylyltransferase (Ec 2.7.7.3), encoded by 1182667.3.4387_15.peg.
- ATP + Dephospho-CoA => ADP + CoA + H+ in the cytosol. Dephospho Coenzyme A Kinase (EC 2.7.1.24), encoded by 1182667.3.524_12.peg.
- 2-Dehydropantoate <=> 3-methyl-2-oxobutanoate + formaldehyde in the cytosol. 2 dehydropantoate formaldehyde lyase 3 methyl 2 oxobutanoate forming, encoded by A1SS_RS09980.
- 3-methyl-2-oxobutanoate + H2O + 5,10-Methylenetetrahydrofolate => 2-Dehydropantoate + 5,6,7,8-Tetrahydrofolate in the cytosol. 3-methyl-2-oxobutanoate hydroxymethyltransferase (EC 2.1.2.11), encoded by 1182667.3.560.peg.
- 2-Dehydropantoate + H+ + NADPH => NADP+ + (R)-Pantoate in the cytosol. 2-dehydropantoate 2-reductase (EC 1.1.1.169), encoded by 1182667.3.966.peg.
- beta-alanine + ATP + (R)-Pantoate => AMP + H+ + (R)-Pantothenate + Diphosphate in the cytosol. pantothenate synthase (EC 6.3.2.1), encoded by 1182667.3.559.peg.
- ATP + (R)-Pantothenate => D-4-Phosphopantothenate + ADP + H+ in the cytosol. Pantothenate Kinase (EC 2.7.1.33), encoded by 1182667.3.4814_7.peg.
- D-4-Phosphopantothenate + ATP + L-cysteine => N-((R)-4-Phosphopantothenoyl)-L-cysteine + AMP + H+ + Diphosphate in the cytosol. Phosphopantothenate-Cysteine Ligase (EC 6.3.2.-, 6.3.2.5), encoded by A1SS_RS12160.
- N-((R)-4-Phosphopantothenoyl)-L-cysteine + H+ => CO2 + Pantetheine 4-phosphate in the cytosol. Phosphopantothenoylcysteine Decarboxylase (EC 4.1.1.36), encoded by 1182667.3.4392.peg.
- D-4-Phosphopantothenate + CTP + L-cysteine => N-((R)-4-Phosphopantothenoyl)-L-cysteine + CMP + H+ + Diphosphate in the cytosol. (R)-4-Phosphopantothenate:L-Cysteine Ligase Ec:6.3.2.5, encoded by 1182667.3.4392.peg.
- apoprotein + CoA => acyl carrier protein + H+ + adenosine 3,5-bismonophosphate(4-) in the cytosol. acyl-carrier protein synthase (EC 2.7.8.7), encoded by A1SS_RS17460.
- acyl carrier protein + H2O => apoprotein + H+ + Pantetheine 4-phosphate in the cytosol. [acyl-carrier-protein] phosphodiesterase (EC 3.1.4.14), encoded by A1SS_RS08470.